Porphyrin and chlorophyll metabolism in Pusillimonas sp. (strain T7-7)
Subsystem of Path2Models BMID000000140593, a genome-scale metabolic model of Pusillimonas sp. (strain T7-7). It holds 19 reactions and 18 genes.
The model assigns no subsystems; reactions are grouped by the KEGG pathway of their KEGG reaction, so a group may be only a fragment of its pathway. Arrows are two-way because the pipeline did not curate directions.

reaction | equation | compartment | EC | gene rule | PMID
MNXR55622_i: protoheme IX farnesyltransferase | H2O + heme b + Farnesyl diphosphate ⇌ diphosphate(3-) + ferroheme o | intracellular | 2.5.1.- | PT7_2758 | -
MNXR2936_i: R07412 | ferroheme o ⇌ heme a | intracellular | - | PT7_2757 | -
MNXR48752_i: L-glutamate:tRNA(Glu) ligase (AMP-forming) | ATP + L-glutamate + tRNA(Glu) ⇌ diphosphate(3-) + AMP + L-glutamyl-tRNA(Glu) | intracellular | 6.1.1.17, 6.1.1.24 | PT7_3526 | -
MNXR48203_i: L-glutamate-semialdehyde: NADP+ oxidoreductase(L-glutamyl-tRNA(Glu)-forming) | H(+) + NADPH + L-glutamyl-tRNA(Glu) ⇌ (S)-4-amino-5-oxopentanoic acid zwitterion + NADP(+) + tRNA(Glu) | intracellular | 1.2.1.70 | PT7_2452 | -
MNXR2422_i: (S)-4-Amino-5-oxopentanoate 4,5-aminomutase | 5-aminolevulinate ⇌ (S)-4-amino-5-oxopentanoic acid zwitterion | intracellular | 5.4.3.8 | PT7_3496 | -
MNXR55401_i: protoheme ferro-lyase (protoporphyrin-forming) | 2 H(+) + heme b ⇌ Fe(2+) + Protoporphyrin | intracellular | 4.99.1.1 | PT7_1933 | -
MNXR55914_i: S-Adenosyl-L-methionine:uroporphyrin-III C-methyltransferase | H(+) + 2 H(+) + siroheme ⇌ Fe(2+) + sirohydrochlorin | intracellular | 4.99.1.4 | PT7_0172 | -
MNXR32398_i: S-Adenosyl-L-methionine:uroporphyrin-III C-methyltransferase | H(+) + NADH(2-) + sirohydrochlorin ⇌ NAD(+) + dihydrosirohydrochlorin | intracellular | 1.3.1.76, 2.1.1.107 | PT7_0172 | -
MNXR32574_i: S-adenosyl-L-methionine:uroporphyrin-III C-methyltransferase | H(+) + 2 S-adenosyl-L-homocysteine + dihydrosirohydrochlorin ⇌ 2 S-adenosyl-L-methionine + uroporphyrinogen III(8-) | intracellular | 2.1.1.107 | PT7_0172 or PT7_1341 or PT7_2970 | -
MNXR1273_i: coproporphyrinogen-III:S-adenosyl-L-methionine oxidoreductase(decarboxylating) | 2 CO(2) + 2 5'-deoxyadenosine + protoporphyrinogen(2-) + 2 L-methionine zwitterion ⇌ 2 S-adenosyl-L-methionine + coproporphyrinogen III(4-) | intracellular | 1.3.99.22 | PT7_0626 or PT7_1195 or PT7_1557 | -
MNXR1272_i: Coproporphyrinogen:oxygen oxidoreductase(decarboxylating) | 2 H(+) + dioxygen + coproporphyrinogen III(4-) ⇌ 2 CO(2) + 2 H2O + protoporphyrinogen(2-) | intracellular | 1.3.3.3 | PT7_1557 or PT7_0626 or PT7_1195 | -
MNXR5288_i: Uroporphyrinogen-III carboxy-lyase | 4 H(+) + uroporphyrinogen III(8-) ⇌ 4 CO(2) + coproporphyrinogen III(4-) | intracellular | 4.1.1.37 | PT7_2430 | -
MNXR5289_i: Uroporphyrinogen I carboxy-lyase | 4 H(+) + uroporphyrinogen I ⇌ 4 CO(2) + coproporphyrinogen I | intracellular | 4.1.1.37 | PT7_2430 | -
MNXR5287_i: Hydroxymethylbilane hydro-lyase(cyclizing) | H2O + uroporphyrinogen III(8-) ⇌ preuroporphyrinogen(8-) | intracellular | 4.2.1.75 | PT7_1342 | -
MNXR2980_i: porphobilinogen:(4-[2-carboxyethyl]-3-[carboxymethyl]pyrrol-2-yl)methyltransferase (hydrolysing) | H2O + 4 porphobilinogen(1-) ⇌ 4 NH4(+) + preuroporphyrinogen(8-) | intracellular | 2.5.1.61, 4.2.1.24, 4.3.1.8 | PT7_1343 | -
MNXR4380_i: 5-aminolevulinate hydro-lyase (adding 5-aminolevulinate and cyclizing; porphobilinogen-forming) | H(+) + 2 H2O + porphobilinogen(1-) ⇌ 2 5-aminolevulinate | intracellular | 4.2.1.24 | PT7_2859 | -
MNXR55153_i: hydrogenobyrinic-acid-a,c-diamide:cobalt cobalt-ligase (ADP-forming) | H2O + ATP + Co(2+) + hydrogenobyrinate a,c-diamide ⇌ 3 H(+) + ADP + phosphate + cob(II)yrinic acid a,c diamide(4-) | intracellular | 6.6.1.2 | PT7_1884 | -
MNXR55175_i: ATP:cob(I)yrinic acid-a,c-diamide Cobeta-adenosyltransferase | H(+) + ATP + Cob(I)yrinate a,c diamide ⇌ adenosylcob(III)yrinate a,c-diamide + triphosphate(4-) | intracellular | 2.5.1.17 | PT7_2647 | -
MNXR1053_i: ATP:cobinamide Cobeta-adenosyltransferase | H(+) + cob(I)inamide + ATP ⇌ triphosphate(4-) + adenosylcobinamide | intracellular | 2.5.1.17 | PT7_2647 | -

Genes: PT7_0626, PT7_1195, PT7_1557, PT7_2758, PT7_1933, PT7_2430, PT7_1342, PT7_0172, PT7_1341, PT7_2970, PT7_1343, PT7_2859, PT7_3496, PT7_2452, PT7_3526, PT7_1884, PT7_2647, PT7_2757